Retinol metabolism in Solibacter usitatus (strain Ellin6076)
Subsystem of Path2Models BMID000000140853, a genome-scale metabolic model of Solibacter usitatus (strain Ellin6076). It holds 3 reactions and 5 genes.
The model assigns no subsystems; reactions are grouped by the KEGG pathway of their KEGG reaction, so a group may be only a fragment of its pathway. Arrows are two-way because the pipeline did not curate directions.

1. retinol:NAD+ oxidoreductase, EC 1.1.1.1, 1.1.1.105
   H(+) + NADH(2-) + retinal <=> all-trans-retinol + NAD(+)  (intracellular)
   Genes: Acid_1558 or Acid_5165 or Acid_7928

2. retinol: NADP+ oxidoreductase, EC 1.1.1.-, 1.1.1.105, 1.1.1.300
   H(+) + retinal + NADPH <=> all-trans-retinol + NADP(+)  (intracellular)
   Genes: Acid_1558 or Acid_5165 or Acid_7928

3. Retinal:oxygen oxidoreductase, EC 1.2.3.1, 1.2.3.11
   H2O + dioxygen + retinal <=> H(+) + hydrogen peroxide + retinoate  (intracellular)
   Genes: MetaCyc_GHSK_2951_MONOMER or MetaCyc_GHSK_7270_MONOMER